BiGGr 562_55235: Nucleotide Metabolism
Organism: Escherichia coli (genome 562.55235)
9 reactions and 9 genes.
The model file names no subsystems; reactions are grouped by the subsystem or pathway that their identifiers have in BiGG, VMH, KEGG or MetaCyc, so a group may be only a fragment of its pathway.

reaction | equation | compartment | EC | gene rule | PMID
CYTDK2_1: cytidine kinase (GTP) | cytidine + GTP(4-) => cytidine 5'-monophosphate(2-) + GDP(3-) + hydron | cytosol | - | LEGNKFKD_01624 | -
DURIPP_1: deoxyuridine phosphorylase | 2'-deoxyuridine + phosphate <=> 2-deoxy-alpha-D-ribose 1-phosphate(2-) + uracil | cytosol | - | LEGNKFKD_03754 or LEGNKFKD_03752 | -
PUNP2_1: purine-nucleoside phosphorylase (Deoxyadenosine) | 2'-deoxyadenosine + phosphate <=> 2-deoxy-alpha-D-ribose 1-phosphate(2-) + adenine | cytosol | - | LEGNKFKD_03752 | -
URIK1_1: uridine kinase (ATP:Uridine) | ATP(4-) + uridine => ADP(3-) + hydron + uridine 5'-monophosphate(2-) | cytosol | - | LEGNKFKD_01624 | -
NTPP2_1: Nucleoside triphosphate pyrophosphorylase (gtp) | GTP(4-) + H2O => guanosine 5'-monophosphate(2-) + hydron + diphosphate(3-) | cytosol | - | LEGNKFKD_03640 or LEGNKFKD_00930 | -
ADPRDP_1: ADPribose diphosphatase | ADP-D-ribose(2-) + H2O => adenosine 5'-monophosphate(2-) + 2 hydron + D-ribofuranose 5-phosphate(2-) | cytosol | - | LEGNKFKD_00350 or LEGNKFKD_00712 | -
NTPP9_1: Nucleoside triphosphate pyrophosphorylase (itp) | H2O + ITP(4-) => hydron + IMP(2-) + diphosphate(3-) | cytosol | - | LEGNKFKD_00784 | -
NTPP11_1: Nucleoside triphosphate pyrophosphorylase (xtp) | H2O + XTP(4-) => hydron + diphosphate(3-) + 5'-xanthylate(2-) | cytosol | - | LEGNKFKD_00784 | -
ATPX5P: pyridoxamine kinase | ATP(4-) + pyridoxaminium(1+) => ADP(3-) + hydron + pyridoxamine 5'-phosphate(1-) | cytosol | - | LEGNKFKD_01276 | -